gapseq_com (YunliEricHsieh/IMIC): m-cresol degradation
Organism: an organism or community that the file does not name
20 reactions and 23 genes.
The model file names no subsystems; reactions are grouped by the subsystem or pathway that their identifiers have in BiGG, VMH, KEGG or MetaCyc, so a group may be only a fragment of its pathway.

1. 4-Hydroxybenzaldehyde:NADP+ oxidoreductase
   NADP-c0 + p-Hydroxybenzaldehyde-c0 + H2O-c0 → 2 H+-c0 + 4-Hydroxybenzoate-c0 + NADPH-c0  (c 8)
   Genes: HLX50_12460

2. 4-Hydroxybenzaldehyde:NADP+ oxidoreductase
   2 H+-c0 + 4-Hydroxybenzoate-c0 + NADPH-c0 → NADP-c0 + p-Hydroxybenzaldehyde-c0 + H2O-c0  (c 8)
   Genes: HLX50_09770 or HLX50_23190

3. benzaldehyde:NADP+ oxidoreductase
   Benzaldehyde-c0 + NADP-c0 + H2O-c0 → 2 H+-c0 + Benzoate-c0 + NADPH-c0  (c 8)
   Genes: HLX50_09770 or HLX50_19120

4. benzaldehyde:NADP+ oxidoreductase
   2 H+-c0 + Benzoate-c0 + NADPH-c0 → Benzaldehyde-c0 + NADP-c0 + H2O-c0  (c 8)
   Genes: HLX50_23205

5. p-Methylbenzaldehyde:NADP+ oxidoreductase
   p-Tolualdehyde-c0 + NADP-c0 + H2O-c0 → 2 H+-c0 + Toluate-c0 + NADPH-c0  (c 8)

6. Phenylethylalcohol:NAD+ oxidoreductase
   H+-c0 + NADH-c0 + alpha-Tolualdehyde-c0 → 2-phenylethanol-c0 + NAD-c0  (c 8)
   Genes: HLX50_20835

7. Phenylethylalcohol:NAD+ oxidoreductase
   2-phenylethanol-c0 + NAD-c0 → H+-c0 + NADH-c0 + alpha-Tolualdehyde-c0  (c 8)
   Genes: HLX50_00920

8. 4-Hydroxyphenylethanol:NAD+ oxidoreductase
   H+-c0 + NADH-c0 + 4-Hydroxyphenylacetaldehyde-c0 → Tyrosol-c0 + NAD-c0  (c 8)
   Genes: HLX50_08110

9. 4-Hydroxyphenylethanol:NAD+ oxidoreductase
   Tyrosol-c0 + NAD-c0 → H+-c0 + NADH-c0 + 4-Hydroxyphenylacetaldehyde-c0  (c 8)
   Genes: HLX50_01005

10. RXN-8583.c
   2 H+-c0 + NADH-c0 + m-toluate-c0 → m-Tolualdehyde-c0 + NAD-c0 + H2O-c0  (c 8)

11. R05664
   m-Tolualdehyde-c0 + NADP-c0 + H2O-c0 → 2 H+-c0 + m-toluate-c0 + NADPH-c0  (c 8)
   Genes: HLX50_10095

12. p-Methylbenzaldehyde:NADP+ oxidoreductase
   2 H+-c0 + Toluate-c0 + NADPH-c0 → p-Tolualdehyde-c0 + NADP-c0 + H2O-c0  (c 8)
   Genes: HLX50_19090

13. RXN-8582.c
   p-Tolualdehyde-c0 + NAD-c0 + H2O-c0 → 2 H+-c0 + NADH-c0 + Toluate-c0  (c 8)
   Genes: HLX50_12235

14. RXN-8582.c
   2 H+-c0 + NADH-c0 + Toluate-c0 → p-Tolualdehyde-c0 + NAD-c0 + H2O-c0  (c 8)
   Genes: HLX50_08055

15. RXN-8583.c
   m-Tolualdehyde-c0 + NAD-c0 + H2O-c0 → 2 H+-c0 + NADH-c0 + m-toluate-c0  (c 8)
   Genes: HLX50_09400

16. R05663
   2 H+-c0 + o-Toluate-c0 + NADPH-c0 → NADP-c0 + o-Tolualdehyde-c0 + H2O-c0  (c 8)
   Genes: HLX50_07895 or HLX50_19220

17. R05663
   NADP-c0 + o-Tolualdehyde-c0 + H2O-c0 → 2 H+-c0 + o-Toluate-c0 + NADPH-c0  (c 8)
   Genes: HLX50_05030

18. R05664
   2 H+-c0 + m-toluate-c0 + NADPH-c0 → m-Tolualdehyde-c0 + NADP-c0 + H2O-c0  (c 8)
   Genes: HLX50_07855

19. 3-hydroxybenzaldehyde:NADP+ oxidoreductase
   3-Hydroxybenzaldehyde-c0 + NADP-c0 + H2O-c0 → 2 H+-c0 + 3-Hydroxybenzoate-c0 + NADPH-c0  (c 8)
   Genes: HLX50_10105

20. 3-hydroxybenzaldehyde:NADP+ oxidoreductase
   2 H+-c0 + 3-Hydroxybenzoate-c0 + NADPH-c0 → 3-Hydroxybenzaldehyde-c0 + NADP-c0 + H2O-c0  (c 8)
   Genes: HLX50_04975 or HLX50_10565 or HLX50_14695 or HLX50_15330